Arginine and proline metabolism in Burkholderiales bacterium YL45
Subsystem of AGORA2 Burkholderiales bacterium YL45, a genome-scale metabolic model of Burkholderiales bacterium YL45, version 2.01. It holds 11 reactions and 12 genes.

1. acetylornithine transaminase (ACOTA), EC 2.6.1.11
   N(2)-acetyl-L-ornithine + 2-Oxoglutarate ⇌ 2-acetamido-5-oxopentanoate + L-glutamate  (cytosol)
   Genes: A4V04_RS05330

2. glutamate 5-kinase (GLU5K), EC 2.7.2.11
   ATP + L-glutamate → ADP + L-Glutamate 5-phosphate  (cytosol)
   Genes: A4V04_RS11660

3. Glutamate-5-semialdehyde dehydrogenase, reversible (G5SDr), EC 1.2.1.41
   L-Glutamate 5-phosphate + proton + Nicotinamide adenine dinucleotide phosphate - reduced ⇌ L-Glutamate 5-semialdehyde + Nicotinamide adenine dinucleotide phosphate + hydrogenphosphate  (cytosol)
   Genes: A4V04_RS04940

4. ornithine transacetylase (ORNTAC), EC 2.3.1.35
   N(2)-acetyl-L-ornithine + L-glutamate ⇌ N-acetyl-L-glutamate(2-) + Ornithine  (cytosol)
   Genes: A4V04_RS11960

5. acetylglutamate kinase (ACGK), EC 2.7.2.8
   N-acetyl-L-glutamate(2-) + ATP → N-acetyl-L-gamma-glutamyl phosphate(3-) + ADP  (cytosol)
   Genes: A4V04_RS09400

6. agmatinase (AGMT), EC 3.5.3.11
   agmatinium(2+) + Water → Putrescine + Urea  (cytosol)
   Genes: A4V04_RS09720

7. L-Erythro-4-Hydroxyglutamate:2-Oxoglutarate Aminotransferase (EHGLAT), EC 2.6.1.1
   2-Oxoglutarate + erythro-4-hydroxy-L-glutamate(1-) → 4-hydroxy-2-oxoglutarate(2-) + L-glutamate  (cytosol)
   Genes: A4V04_RS03130 or A4V04_RS10795 or A4V04_RS00145

8. methylthioadenosine nucleosidase (MTAN), EC 3.2.2.16
   5-Methylthioadenosine + Water → 5-Methylthio-D-ribose + Adenine  (cytosol)
   Genes: A4V04_RS05085 and A4V04_RS05085

9. 5-Methylthioadenosine Phosphorylase (MTAP), EC 2.4.2.28
   5-Methylthioadenosine + hydrogenphosphate → 5-Methylthio-5-deoxy-D-ribose 1-phosphate + Adenine  (cytosol)
   Genes: A4V04_RS05935

10. L-ProlineNADP+ 5-oxidoreductase (P5CRyr), EC 1.5.1.2
   Nicotinamide adenine dinucleotide phosphate + L-proline ⇌ 1-Pyrroline-5-carboxylate + 2 proton + Nicotinamide adenine dinucleotide phosphate - reduced  (cytosol)
   Genes: A4V04_RS04590

11. L-ProlineNAD+ 5-Oxidoreductase (PRO1x), EC 1.5.1.2, 1.5.99.8
   Nicotinamide adenine dinucleotide + L-proline → 1-Pyrroline-5-carboxylate + 2 proton + Nicotinamide adenine dinucleotide - reduced  (cytosol)
   Genes: A4V04_RS04590

Genes: A4V04_RS09400, A4V04_RS05330, A4V04_RS09720, A4V04_RS03130, A4V04_RS10795, A4V04_RS00145, A4V04_RS04940, A4V04_RS11660, A4V04_RS05085, A4V04_RS05935, A4V04_RS11960, A4V04_RS04590